# Alanine, aspartate and glutamate metabolism - Acinetobacter sp. P1332
KEGG pathway acpz00250
Organism: Acinetobacter sp. P1332 (Prokaryotes > Bacteria > other Gammaproteobacteria > Acinetobacter)
Derived from the reference map by orthology, which does not show that the pathway is active here.
Only part of this genome's gene assignments is listed here.
Class: Metabolism > Amino acid metabolism

## Reactions
4-Aminobutanoate <=> Succinate semialdehyde. 4-Aminobutanoate + 2-Oxoglutarate <=> Succinate semialdehyde + L-Glutamate (R01648, EC 2.6.1.19). Catalysed by 4-aminobutyrate aminotransferase: gabT (ACFN7Z_12850).
L-Glutamate <=> Ammonia + 2-Oxoglutarate. L-Glutamate + NADP+ + H2O <=> 2-Oxoglutarate + Ammonia + NADPH + H+ (R00248, EC 1.4.1.13, 1.4.1.4). Catalysed by glutamate dehydrogenase (NADP+): gdhA (ACFN7Z_11520); glutamate synthase (NADPH) large chain: gltB (ACFN7Z_01445).
L-Glutamine + 2-Oxoglutarate => L-Glutamate. 2 L-Glutamate + NADP+ <=> L-Glutamine + 2-Oxoglutarate + NADPH + H+ (R00114, EC 1.4.1.13). Catalysed by glutamate synthase (NADPH) large chain: gltB.
L-Glutamate => L-Glutamine. ATP + L-Glutamate + Ammonia <=> ADP + Orthophosphate + L-Glutamine (R00253, EC 6.3.1.2). Catalysed by glutamine synthetase: glnA (ACFN7Z_04590).
L-Glutamine => Ammonia + L-Glutamate. L-Glutamine + H2O <=> L-Glutamate + Ammonia (R00256, EC 6.3.5.5). Catalysed by carbamoyl-phosphate synthase large subunit: carB (ACFN7Z_04320); carbamoyl-phosphate synthase small subunit: carA (ACFN7Z_04325).
L-Glutamine => Carbamoyl phosphate. 2 ATP + L-Glutamine + HCO3- + H2O <=> 2 ADP + Orthophosphate + L-Glutamate + Carbamoyl phosphate (R00575, EC 6.3.5.5). Catalysed by carbamoyl-phosphate synthase large subunit: carB; carbamoyl-phosphate synthase small subunit: carA.
L-Glutamine => D-Glucosamine 6-phosphate. L-Glutamine + D-Fructose 6-phosphate <=> L-Glutamate + D-Glucosamine 6-phosphate (R00768, EC 2.6.1.16). Catalysed by glutamine---fructose-6-phosphate transaminase (isomerizing): glmS (ACFN7Z_17085).
L-Glutamine => 5-Phosphoribosylamine. 5-Phosphoribosylamine + Diphosphate + L-Glutamate <=> L-Glutamine + 5-Phospho-alpha-D-ribose 1-diphosphate + H2O (R01072, EC 2.4.2.14). Catalysed by amidophosphoribosyltransferase: purF (ACFN7Z_05570).
(S)-1-Pyrroline-5-carboxylate <=> L-Glutamate. (S)-1-Pyrroline-5-carboxylate + NAD+ + 2 H2O <=> L-Glutamate + NADH + H+ (R00707, EC 1.2.1.88). Catalysed by RHH-type transcriptional regulator, proline utilization regulon repressor / proline dehydrogenase / delta 1-pyrroline-5-carboxylate dehydrogenase: putA (ACFN7Z_07865).
(S)-1-Pyrroline-5-carboxylate <=> L-Glutamate. (S)-1-Pyrroline-5-carboxylate + NADP+ + 2 H2O <=> L-Glutamate + NADPH + H+ (R00708, EC 1.2.1.88). Catalysed by RHH-type transcriptional regulator, proline utilization regulon repressor / proline dehydrogenase / delta 1-pyrroline-5-carboxylate dehydrogenase: putA.
N6-(1,2-Dicarboxyethyl)-AMP => Fumarate. N6-(1,2-Dicarboxyethyl)-AMP <=> Fumarate + AMP (R01083, EC 4.3.2.2). Catalysed by adenylosuccinate lyase: purB (ACFN7Z_11310).
L-Aspartate => N-(L-Arginino)succinate. ATP + L-Citrulline + L-Aspartate <=> AMP + Diphosphate + N-(L-Arginino)succinate (R01954, EC 6.3.4.5). Catalysed by argininosuccinate synthase: argG (ACFN7Z_11090).
N-(L-Arginino)succinate => Fumarate. N-(L-Arginino)succinate <=> Fumarate + L-Arginine (R01086, EC 4.3.2.1). Catalysed by argininosuccinate lyase: argH (ACFN7Z_16210).
